Reactions with no subsystem in Sphaerobacter thermophilus DSM 20745 (part 1 of 2)
Subsystem of KBase model GCF_000024985.1, a genome-scale metabolic model of Sphaerobacter thermophilus DSM 20745. It holds 212 reactions and 210 genes.

- 24 UDP-glucose + Palmitoyllipoteichoic acid (n=24), linked, unsubstituted ⇌ 24 UDP + Palmitoyllipoteichoic acid (n=24), linked, glucose substituted in the cytosol. palmitoyl-lipoteichoic acid synthesis (n=24), linked, glucose substituted (EC 2.4.1.52), encoded by STHE_RS00735.
- ATP + CoA + fa6 → PPi + AMP + fa6coa in the cytosol. FACOAL160(ISO) (EC 6.2.1.3), encoded by STHE_RS12720 and STHE_RS15055 and STHE_RS01765 and STHE_RS07445.
- fa6coa + 1-isohexadecanoyl-sn-glycerol 3-phosphate → CoA + H+ + 1,2-diisohexadecanoyl-sn-glycerol 3-phosphate in the cytosol. isohexadecanoyl-1-acylglycerol-3-phosphate O-acyltransferase (EC 2.3.1.51), encoded by STHE_RS02155.
- CTP + 1,2-diisohexadecanoyl-sn-glycerol 3-phosphate ⇌ PPi + H+ + CDP-1,2-diisohexadecanoylglycerol in the cytosol. isohexadecanoyl-phosphatidate cytidylyltransferase (EC 2.7.7.41), encoded by STHE_RS08810.
- Glycerol-3-phosphate + CDP-1,2-diisohexadecanoylglycerol ⇌ CMP + Diisohexadecanoylphosphatidylglycerophosphate in the cytosol. isohexadecanoyl-CDPdiacylglycerol:sn-glycerol-3-phosphate 3-phosphatidyltransferase (EC 2.7.8.5), encoded by STHE_RS07300 and STHE_RS01375.
- Glycerol-3-phosphate + fa6coa → CoA + 1-isohexadecanoyl-sn-glycerol 3-phosphate in the cytosol. isohexadecanoyl-glycerol-3-phosphate O-acyltransferase (EC 2.3.1.15), encoded by STHE_RS05865 and STHE_RS15550.
- CoA + 2 H+ + 14-methyl-pentadecanoyl-ACP ⇌ fa6coa + ACP in the cytosol. 14-methyl-pentadecanoyl-ACP:[acyl-carrier-protein] transferase (EC 2.3.1.0), encoded by STHE_RS01835 and STHE_RS13280.
- CoA + Myristoyl-ACP ⇌ Myristoyl-CoA + ACP in the cytosol. [Acyl-carrier-protein] acetyltransferase, encoded by STHE_RS01835 and STHE_RS13280.
- Glycerol-3-phosphate + Myristoyl-CoA → CoA + 1-tetradecanoyl-sn-glycerol 3-phosphate in the cytosol. myristoyl-glycerol-3-phosphate O-acyltransferase (EC 2.3.1.15), encoded by STHE_RS05865 and STHE_RS15550.
- H+ + Myristoyl-CoA + 1-tetradecanoyl-sn-glycerol 3-phosphate → CoA + 1,2-ditetradecanoyl-sn-glycerol 3-phosphate in the cytosol. myristoyl-1-acylglycerol-3-phosphate O-acyltransferase (EC 2.3.1.51), encoded by STHE_RS02155.
- CoA + H+ + Octodecanoyl-ACP ⇌ strcoa + ACP in the cytosol. stearyl-ACP:[acyl-carrier-protein] transferase (EC 2.3.1.3), encoded by STHE_RS01835 and STHE_RS13280.
- H+ + strcoa + 1-octadecanoyl-sn-glycerol 3-phosphate → CoA + 1,2-dioctadecanoyl-sn-glycerol 3-phosphate in the cytosol. stearoyl-1-acylglycerol-3-phosphate O-acyltransferase (EC 2.3.1.51), encoded by STHE_RS02155.
- CoA + 2 H+ + 13-methyl-tetra-decanoyl-ACP ⇌ fa3coa + ACP in the cytosol. 13-methyl-tetra-decanoyl-ACP:[acyl-carrier-protein] transferase (EC 2.3.1.0), encoded by STHE_RS01835 and STHE_RS13280.
- Glycerol-3-phosphate + fa3coa → CoA + 1-isopentadecanoyl-sn-glycerol 3-phosphate in the cytosol. isopentadecanoyl-glycerol-3-phosphate O-acyltransferase (EC 2.3.1.15), encoded by STHE_RS05865 and STHE_RS15550.
- fa3coa + 1-isopentadecanoyl-sn-glycerol 3-phosphate → CoA + H+ + 1,2-diisopentadecanoyl-sn-glycerol 3-phosphate in the cytosol. isopentadecanoyl-1-acylglycerol-3-phosphate O-acyltransferase (EC 2.3.1.51), encoded by STHE_RS02155.
- CTP + 1,2-diisopentadecanoyl-sn-glycerol 3-phosphate ⇌ PPi + H+ + CDP-1,2-diisopentadecanoylglycerol in the cytosol. isopentadecanoyl-phosphatidate cytidylyltransferase (EC 2.7.7.41), encoded by STHE_RS08810.
- Glycerol-3-phosphate + CDP-1,2-diisopentadecanoylglycerol ⇌ CMP + Diisopentadecanoylphosphatidylglycerophosphate in the cytosol. isopentadecanoyl-CDPdiacylglycerol:sn-glycerol-3-phosphate 3-phosphatidyltransferase (EC 2.7.8.5), encoded by STHE_RS07300 and STHE_RS01375.
- 2-Methylbutyryl-CoA + ACP ⇌ CoA + H+ + 2-methylbutyryl-ACP in the cytosol. 2-methylbutanoyl-CoA:[acyl-carrier-protein] transferase (EC 2.3.1.0), encoded by STHE_RS01835 and STHE_RS13280.
- Malonyl-acyl-carrierprotein- + 2-methylbutyryl-ACP → CO2 + ACP + 4-methyl-3-oxo-hexanoyl-ACP in the cytosol. 4-methyl-3-oxo-hexanoyl-ACP:malonyl-[acyl-carrier-protein] C-acyltransferase (decarboxylating) (EC 2.3.1.0), encoded by STHE_RS01830 and STHE_RS06080 and STHE_RS05040 and STHE_RS03185 and STHE_RS13285.
- Isobutyryl-CoA + ACP ⇌ CoA + H+ + isobutyryl-ACP in the cytosol. 2-methylpropionyl-CoA:[acyl-carrier-protein] transferase (EC 2.3.1.0), encoded by STHE_RS01835 and STHE_RS13280.
- Malonyl-acyl-carrierprotein- + isobutyryl-ACP → CO2 + ACP + 4-methyl-3-oxo-pentanoyl-ACP in the cytosol. 2-methylpropionyl-ACP:malonyl-[acyl-carrier-protein] C-acyltransferase (decarboxylating) (EC 2.3.1.0), encoded by STHE_RS01830 and STHE_RS06080 and STHE_RS05040 and STHE_RS03185 and STHE_RS13285.
- CoA + 2 H+ + 14-methyl-hexa-decanoyl-ACP ⇌ fa12coa + ACP in the cytosol. 14-methyl-hexa-decanoyl-ACP:[acyl-carrier-protein] transferase (EC 2.3.1.0), encoded by STHE_RS01835 and STHE_RS13280.
- fa12coa + 1-anteisoheptadecanoyl-sn-glycerol 3-phosphate → CoA + H+ + 1,2-dianteisoheptadecanoyl-sn-glycerol 3-phosphate in the cytosol. anteisoheptadecanoyl-1-acylglycerol-3-phosphate O-acyltransferase (EC 2.3.1.51), encoded by STHE_RS02155.
- CTP + 1,2-dianteisoheptadecanoyl-sn-glycerol 3-phosphate ⇌ PPi + H+ + CDP-1,2-dianteisoheptadecanoylglycerol in the cytosol. anteisoheptadecanoyl-phosphatidate cytidylyltransferase (EC 2.7.7.41), encoded by STHE_RS08810.
- Glycerol-3-phosphate + CDP-1,2-dianteisoheptadecanoylglycerol ⇌ CMP + Dianteisoheptadecanoylphosphatidylglycerophosphate in the cytosol. anteisoheptadecanoyl-CDPdiacylglycerol:sn-glycerol-3-phosphate 3-phosphatidyltransferase (EC 2.7.8.5), encoded by STHE_RS07300 and STHE_RS01375.
- H2O + Dianteisoheptadecanoylphosphatidylglycerophosphate → Phosphate + H+ + Dianteisoheptadecanoylphosphatidylglycerol in the cytosol. anteisoheptadecanoyl-Phosphatidylglycerophosphate phosphohydrolase (EC 3.1.3.27), no gene assigned.
- 2 Dianteisoheptadecanoylphosphatidylglycerol → Glycerol + Anteisoheptadecanoylcardiolipin (B. subtilis) in the cytosol. anteisoheptadecanoyl-cardiolipin synthase, no gene assigned.
- 35.5403 H2O + 40.1102 ATP + 0.00309647 NAD + 0.00309647 NADP + 0.00309647 CoA + 0.00309647 FAD + 0.00309647 Pyridoxal phosphate + 0.00309647 S-Adenosyl-L-methionine + 0.219088 L-Glutamate + 0.00309647 Heme + 0.00309647 Mn2+ + 0.50987 Glycine + 0.00309647 Zn2+ + 0.427934 L-Alanine + 0.135407 GTP + 0.285438 L-Lysine + 0.200831 L-Aspartate + 0.00309647 GSH + 0.00309647 Sulfate + 0.246697 L-Arginine + 0.0841036 CTP + 0.219088 L-Glutamine + 0.179456 L-Serine + 0.00309647 TPP + 0.00309647 Cu2+ + 0.127801 L-Methionine + 0.0908319 UTP + 0.00309647 Ca2+ + 0.0472019 L-Tryptophan + 0.154519 L-Phenylalanine + 0.120677 L-Tyrosine + 0.0761465 L-Cysteine + 0.00309647 Tetrahydrofolate + 0.00309647 Cl- + 0.375389 L-Leucine + 0.0102193 dATP + 0.00309647 Putrescine + 0.0792636 L-Histidine + 0.184355 L-Proline + 0.200831 L-Asparagine + 0.00309647 Co2+ + 0.352233 L-Valine + 0.211073 L-Threonine + 0.00309647 Calomide + 0.00309647 10-Formyltetrahydrofolate + 0.00309647 K+ + 0.00309647 Riboflavin + 0.0218161 dGTP + 0.00309647 Mg + 0.00309647 Spermidine + 0.241799 L-Isoleucine + 0.00309647 5-Methyltetrahydrofolate + 0.0218161 dCTP + 0.0102193 TTP + 0.00309647 Siroheme + 0.0250106 Bactoprenyl diphosphate + 0.00309647 Fe2+ + 0.00309647 fe3 + 0.00309647 ACP + 0.00309647 2-Demethylmenaquinone 8 + 0.0250106 core oligosaccharide lipid A + 0.00309647 Menaquinone 8 + 0.010648 phosphatidylethanolamine dioctadecanoyl + 0.010648 Phosphatidylglycerol dioctadecanoyl + 0.00309647 Ubiquinone-8 + 0.0250106 Peptidoglycan polymer (n subunits) + 0.010648 Diisoheptadecanoylphosphatidylethanolamine + 0.010648 Dianteisoheptadecanoylphosphatidylethanolamine + 0.010648 Diisoheptadecanoylphosphatidylglycerol + 0.010648 Dianteisoheptadecanoylphosphatidylglycerol + 0.010648 Stearoylcardiolipin (B. subtilis) + 0.010648 Isoheptadecanoylcardiolipin (B. subtilis) + 0.010648 Anteisoheptadecanoylcardiolipin (B. subtilis) + Protein biosynthesis + DNA replication + RNA transcription → 40 ADP + 39.9969 Phosphate + 0.484589 PPi + 40 H+ + 0.00309647 Dimethylbenzimidazole + 0.00309647 Cobinamide + Biomass + 0.00309647 apo-ACP + 0.0250106 Peptidoglycan polymer (n-1 subunits) in the cytosol. GramNegativeBiomass auto biomass, no gene assigned.
- Prenol-45n teichoic acid-glucose substituted + Peptidoglycan polymer (n-1 subunits) ⇌ H+ + Undecaprenylphosphate + glycerol teichoic acid (n=45), linked, glucose substituted in the cytosol. Teichoic acid (glucose substituted) export (EC 3.6.3.40), encoded by STHE_RS18310.
- Prenol-45n teichoic acid + Peptidoglycan polymer (n-1 subunits) ⇌ H+ + Undecaprenylphosphate + glycerol teichoic acid (n=45), linked, unsubstituted in the cytosol. Teichoic acid (unsubstituted) export (EC 3.6.3.40), encoded by STHE_RS18310.
- Prenol-45n teichoic acid-alanine substituted + Peptidoglycan polymer (n-1 subunits) ⇌ H+ + Undecaprenylphosphate + glycerol teichoic acid (n=45), linked, D-ala substituted in the cytosol. Teichoic acid (D-alanine substituted) export (EC 3.6.3.40), encoded by STHE_RS18310.
- Undecaprenyl-diphospho-N-acetylmuramoyl--N-acetylglucosamine-L-ala-D-glu-meso-2-6-diaminopimeloyl-D-ala-D-ala + Peptidoglycan polymer (n-1 subunits) ⇌ Bactoprenyl diphosphate + Peptidoglycan polymer (n subunits) in the cytosol. Peptidoglycan subunit synthesis, encoded by STHE_RS01420 and STHE_RS16280.
- L-Serine + CDP-1,2-dianteisoheptadecanoylglycerol → CMP + 2 H+ + Dianteisoheptadecanoylphosphatidylserine in the cytosol. anteisoheptadecanoyl-CDPdiacylglycerol-serine O-phosphatidyltransferase (EC 2.7.8.8), no gene assigned.
- 2 H+ + Dianteisoheptadecanoylphosphatidylserine ⇌ CO2 + Dianteisoheptadecanoylphosphatidylethanolamine in the cytosol. anteisoheptadecanoyl-phosphatidylserine decarboxylase (EC 4.1.1.65), encoded by STHE_RS17845.
- Glycerol-3-phosphate + fa12coa → CoA + 1-anteisoheptadecanoyl-sn-glycerol 3-phosphate in the cytosol. anteisoheptadecanoyl-glycerol-3-phosphate O-acyltransferase (EC 2.3.1.15), encoded by STHE_RS05865 and STHE_RS15550.
- CoA + 2 H+ + 12-methyl-tetra-decanoyl-ACP ⇌ fa4coa + ACP in the cytosol. 12-methyl-tetra-decanoyl-ACP:[acyl-carrier-protein] transferase (EC 2.3.1.0), encoded by STHE_RS01835 and STHE_RS13280.
- Glycerol-3-phosphate + fa4coa → CoA + 1-anteisopentadecanoyl-sn-glycerol 3-phosphate in the cytosol. anteisopentadecanoyl-glycerol-3-phosphate O-acyltransferase (EC 2.3.1.15), encoded by STHE_RS05865 and STHE_RS15550.
- fa4coa + 1-anteisopentadecanoyl-sn-glycerol 3-phosphate → CoA + H+ + 1,2-dianteisopentadecanoyl-sn-glycerol 3-phosphate in the cytosol. anteisopentadecanoyl-1-acylglycerol-3-phosphate O-acyltransferase (EC 2.3.1.51), encoded by STHE_RS02155.
- CTP + 1,2-dianteisopentadecanoyl-sn-glycerol 3-phosphate ⇌ PPi + H+ + CDP-1,2-dianteisopentadecanoylglycerol in the cytosol. anteisopentadecanoyl-phosphatidate cytidylyltransferase (EC 2.7.7.41), encoded by STHE_RS08810.
- Glycerol-3-phosphate + CDP-1,2-dianteisopentadecanoylglycerol ⇌ CMP + Dianteisopentadecanoylphosphatidylglycerophosphate in the cytosol. anteisopentadecanoyl-CDPdiacylglycerol:sn-glycerol-3-phosphate 3-phosphatidyltransferase (EC 2.7.8.5), encoded by STHE_RS07300 and STHE_RS01375.
- CoA + 2 H+ + 12-methyl-tridecanoyl-ACP ⇌ fa1coa + ACP in the cytosol. 12-methyl-tridecanoyl-ACP:[acyl-carrier-protein] transferase (EC 2.3.1.0), encoded by STHE_RS01835 and STHE_RS13280.
- fa1coa + 1-isotetradecanoyl-sn-glycerol 3-phosphate → CoA + H+ + 1,2-diisotetradecanoyl-sn-glycerol 3-phosphate in the cytosol. isotetradecanoyl-1-acylglycerol-3-phosphate O-acyltransferase (EC 2.3.1.51), encoded by STHE_RS02155.
- CTP + 1,2-diisotetradecanoyl-sn-glycerol 3-phosphate ⇌ PPi + H+ + CDP-1,2-diisotetradecanoylglycerol in the cytosol. isotetradecanoyl-phosphatidate cytidylyltransferase (EC 2.7.7.41), encoded by STHE_RS08810.
- Glycerol-3-phosphate + CDP-1,2-diisotetradecanoylglycerol ⇌ CMP + Diisotetradecanoylphosphatidylglycerophosphate in the cytosol. isotetradecanoyl-CDPdiacylglycerol:sn-glycerol-3-phosphate 3-phosphatidyltransferase (EC 2.7.8.5), encoded by STHE_RS07300 and STHE_RS01375.
- Glycerol-3-phosphate + fa1coa → CoA + 1-isotetradecanoyl-sn-glycerol 3-phosphate in the cytosol. isotetradecanoyl-glycerol-3-phosphate O-acyltransferase (EC 2.3.1.15), encoded by STHE_RS05865 and STHE_RS15550.
- CoA + 2 H+ + 15-methyl-hexa-decanoyl-ACP ⇌ fa11coa + ACP in the cytosol. 15-methyl-hexa-decanoyl-ACP:[acyl-carrier-protein] transferase (EC 2.3.1.0), encoded by STHE_RS01835 and STHE_RS13280.
- Glycerol-3-phosphate + fa11coa → CoA + 1-isoheptadecanoyl-sn-glycerol 3-phosphate in the cytosol. isoheptadecanoyl-glycerol-3-phosphate O-acyltransferase (EC 2.3.1.15), encoded by STHE_RS05865 and STHE_RS15550.
- fa11coa + 1-isoheptadecanoyl-sn-glycerol 3-phosphate → CoA + H+ + 1,2-diisoheptadecanoyl-sn-glycerol 3-phosphate in the cytosol. isoheptadecanoyl-1-acylglycerol-3-phosphate O-acyltransferase (EC 2.3.1.51), encoded by STHE_RS02155.
- CTP + 1,2-diisoheptadecanoyl-sn-glycerol 3-phosphate ⇌ PPi + H+ + CDP-1,2-diisoheptadecanoylglycerol in the cytosol. isoheptadecanoyl-phosphatidate cytidylyltransferase (EC 2.7.7.41), encoded by STHE_RS08810.
- Glycerol-3-phosphate + CDP-1,2-diisoheptadecanoylglycerol ⇌ CMP + Diisoheptadecanoylphosphatidylglycerophosphate in the cytosol. isoheptadecanoyl-CDPdiacylglycerol:sn-glycerol-3-phosphate 3-phosphatidyltransferase (EC 2.7.8.5), encoded by STHE_RS07300 and STHE_RS01375.
- H2O + Diisoheptadecanoylphosphatidylglycerophosphate → Phosphate + H+ + Diisoheptadecanoylphosphatidylglycerol in the cytosol. isoheptadecanoyl-Phosphatidylglycerophosphate phosphohydrolase (EC 3.1.3.27), no gene assigned.
- 2 Diisoheptadecanoylphosphatidylglycerol → Glycerol + Isoheptadecanoylcardiolipin (B. subtilis) in the cytosol. isoheptadecanoyl-cardiolipin synthase, no gene assigned.
- L-Serine + CDP-1,2-diisoheptadecanoylglycerol → CMP + 2 H+ + Diisoheptadecanoylphosphatidylserine in the cytosol. isoheptadecanoyl-CDPdiacylglycerol-serine O-phosphatidyltransferase (EC 2.7.8.8), no gene assigned.
- 2 H+ + Diisoheptadecanoylphosphatidylserine ⇌ CO2 + Diisoheptadecanoylphosphatidylethanolamine in the cytosol. isoheptadecanoyl-phosphatidylserine decarboxylase (EC 4.1.1.65), encoded by STHE_RS17845.
- Isovaleryl-CoA + ACP ⇌ CoA + H+ + isovaleryl-ACP in the cytosol. 3-methylbutanoyl-CoA:[acyl-carrier-protein] transferase (EC 2.3.1.0), encoded by STHE_RS01835 and STHE_RS13280.
- Malonyl-acyl-carrierprotein- + isovaleryl-ACP → CO2 + ACP + 5-methyl-3-oxo-hexanoyl-ACP in the cytosol. 3-methylbutanoyl-ACP:malonyl-[acyl-carrier-protein] C-acyltransferase (decarboxylating) (EC 2.3.1.0), encoded by STHE_RS01830 and STHE_RS06080 and STHE_RS05040 and STHE_RS03185 and STHE_RS13285.
- NADPH + H+ + 5-methyl-3-oxo-hexanoyl-ACP ⇌ NADP + 5-methyl-3-hydroxy-hexanoyl-ACP in the cytosol. 5-methyl-3-oxo-hexanoyl-ACP:NADP+ oxidoreductase (EC 1.1.1.0), encoded by STHE_RS14330 and STHE_RS01935 and STHE_RS14350 and STHE_RS14345 and STHE_RS17170 and STHE_RS14490 and STHE_RS00990 and STHE_RS14340 and STHE_RS01840 and STHE_RS14335 and STHE_RS03055 and STHE_RS01415 and STHE_RS14245 and STHE_RS16865.
- 5-methyl-3-hydroxy-hexanoyl-ACP → H2O + 5-methyl-trans-hex-2-enoyl-ACP in the cytosol. 5-methyl-3-hydroxy-hexanoyl-ACP hydro-lyase (EC 4.2.1.0), no gene assigned.
- NADH + H+ + 5-methyl-trans-hex-2-enoyl-ACP → NAD + 5-methyl-hexanoyl-ACP in the cytosol. 5-methyl-trans-hex-2-enoyl-ACP:NAD+ oxidoreductase (A-specific) (EC 1.3.1.0), encoded by STHE_RS04985.
- Malonyl-acyl-carrierprotein- + 5-methyl-hexanoyl-ACP → CO2 + ACP + 7-methyl-3-oxo-octanoyl-ACP in the cytosol. 5-methyl-hexanoyl-ACP:malonyl-[acyl-carrier-protein] C-acyltransferase (decarboxylating) (EC 2.3.1.0), encoded by STHE_RS01830 and STHE_RS06080 and STHE_RS05040 and STHE_RS03185 and STHE_RS13285.
- NADPH + H+ + 7-methyl-3-oxo-octanoyl-ACP ⇌ NADP + 7-methyl-3-hydroxy-octanoyl-ACP in the cytosol. 7-methyl-3-oxo-octanoyl-ACP:NADP+ oxidoreductase (EC 1.1.1.0), encoded by STHE_RS14330 and STHE_RS01935 and STHE_RS14350 and STHE_RS14340 and STHE_RS01840 and STHE_RS00990 and STHE_RS14490 and STHE_RS17170 and STHE_RS14345 and STHE_RS14335 and STHE_RS03055 and STHE_RS01415 and STHE_RS14245 and STHE_RS16865.
- 7-methyl-3-hydroxy-octanoyl-ACP → H2O + 7-methyl-trans-oct-2-enoyl-ACP in the cytosol. 7-methyl-3-hydroxy-octanoyl-ACP hydro-lyase (EC 4.2.1.0), no gene assigned.
- NADH + H+ + 7-methyl-trans-oct-2-enoyl-ACP → NAD + 7-methyl-octanoyl-ACP in the cytosol. 7-methyl-trans-oct-2-enoyl-ACP:NAD+ oxidoreductase (A-specific) (EC 1.3.1.0), encoded by STHE_RS04985.
- Malonyl-acyl-carrierprotein- + 7-methyl-octanoyl-ACP → CO2 + ACP + 9-methyl-3-oxo-decanoyl-ACP in the cytosol. 7-methyl-octanoyl-ACP:malonyl-[acyl-carrier-protein] C-acyltransferase (decarboxylating) (EC 2.3.1.0), encoded by STHE_RS01830 and STHE_RS06080 and STHE_RS05040 and STHE_RS03185 and STHE_RS13285.
- NADPH + H+ + 9-methyl-3-oxo-decanoyl-ACP ⇌ NADP + 9-methyl-3-hydroxy-decanoyl-ACP in the cytosol. 9-methyl-3-oxo-decanoyl-ACP:NADP+ oxidoreductase (EC 1.1.1.0), encoded by STHE_RS14330 and STHE_RS01935 and STHE_RS14350 and STHE_RS14345 and STHE_RS17170 and STHE_RS14490 and STHE_RS01840 and STHE_RS00990 and STHE_RS14340 and STHE_RS14335 and STHE_RS03055 and STHE_RS01415 and STHE_RS14245 and STHE_RS16865.
- 9-methyl-3-hydroxy-decanoyl-ACP → H2O + 9-methyl-trans-dec-2-enoyl-ACP in the cytosol. 9-methyl-3-hydroxy-decanoyl-ACP hydro-lyase (EC 4.2.1.0), no gene assigned.
- NADH + H+ + 9-methyl-trans-dec-2-enoyl-ACP → NAD + 9-methyl-decanoyl-ACP in the cytosol. 9-methyl-trans-dec-2-enoyl-ACP:NAD+ oxidoreductase (A-specific) (EC 1.3.1.0), encoded by STHE_RS04985.
- Malonyl-acyl-carrierprotein- + 9-methyl-decanoyl-ACP → CO2 + ACP + 11-methyl-3-oxo-dodecanoyl-ACP in the cytosol. 9-methyl-decanoyl-ACP:malonyl-[acyl-carrier-protein] C-acyltransferase (decarboxylating) (EC 2.3.1.0), encoded by STHE_RS01830 and STHE_RS06080 and STHE_RS05040 and STHE_RS03185 and STHE_RS13285.
- NADPH + H+ + 11-methyl-3-oxo-dodecanoyl-ACP ⇌ NADP + 11-methyl-3-hydroxy-dodecanoyl-ACP in the cytosol. 11-methyl-3-oxo-dodecanoyl-ACP:NADP+ oxidoreductase (EC 1.1.1.0), encoded by STHE_RS14330 and STHE_RS01935 and STHE_RS14350 and STHE_RS14345 and STHE_RS17170 and STHE_RS14490 and STHE_RS01840 and STHE_RS00990 and STHE_RS14340 and STHE_RS14335 and STHE_RS03055 and STHE_RS01415 and STHE_RS14245 and STHE_RS16865.
- 11-methyl-3-hydroxy-dodecanoyl-ACP → H2O + 11-methyl-trans-dodec-2-enoyl-ACP in the cytosol. 11-methyl-3-hydroxy-dodecanoyl-ACP hydro-lyase (EC 4.2.1.0), no gene assigned.
- NADH + H+ + 11-methyl-trans-dodec-2-enoyl-ACP → NAD + 11-methyl-dodecanoyl-ACP in the cytosol. 11-methyl-trans-dodec-2-enoyl-ACP:NAD+ oxidoreductase (A-specific) (EC 1.3.1.0), encoded by STHE_RS04985.
- Malonyl-acyl-carrierprotein- + 11-methyl-dodecanoyl-ACP → CO2 + ACP + 13-methyl-3-oxo-tetra-decanoyl-ACP in the cytosol. 11-methyl-dodecanoyl-ACP:malonyl-[acyl-carrier-protein] C-acyltransferase (decarboxylating) (EC 2.3.1.0), encoded by STHE_RS01830 and STHE_RS06080 and STHE_RS05040 and STHE_RS03185 and STHE_RS13285.
- NADPH + H+ + 13-methyl-3-oxo-tetra-decanoyl-ACP ⇌ NADP + 13-methyl-3-hydroxy-tetra-decanoyl-ACP in the cytosol. 13-methyl-3-oxo-tetra-decanoyl-ACP:NADP+ oxidoreductase (EC 1.1.1.0), encoded by STHE_RS14330 and STHE_RS01935 and STHE_RS14350 and STHE_RS14345 and STHE_RS17170 and STHE_RS14490 and STHE_RS00990 and STHE_RS14340 and STHE_RS01840 and STHE_RS14335 and STHE_RS03055 and STHE_RS01415 and STHE_RS14245 and STHE_RS16865.
- 13-methyl-3-hydroxy-tetra-decanoyl-ACP → H2O + 13-methyl-trans-tetra-dec-2-enoyl-ACP in the cytosol. 13-methyl-3-hydroxy-tetra-decanoyl-ACP hydro-lyase (EC 4.2.1.0), no gene assigned.
- NADH + H+ + 13-methyl-trans-tetra-dec-2-enoyl-ACP → NAD + 13-methyl-tetra-decanoyl-ACP in the cytosol. 13-methyl-trans-tetra-dec-2-enoyl-ACP:NAD+ oxidoreductase (A-specific) (EC 1.3.1.0), encoded by STHE_RS04985.
- Malonyl-acyl-carrierprotein- + 13-methyl-tetra-decanoyl-ACP → CO2 + ACP + 15-methyl-3-oxo-hexa-decanoyl-ACP in the cytosol. 13-methyl-tetra-decanoyl-ACP:malonyl-[acyl-carrier-protein] C-acyltransferase (decarboxylating) (EC 2.3.1.0), encoded by STHE_RS01830 and STHE_RS06080 and STHE_RS05040 and STHE_RS03185 and STHE_RS13285.
- NADPH + H+ + 15-methyl-3-oxo-hexa-decanoyl-ACP ⇌ NADP + 15-methyl-3-hydroxy-hexa-decanoyl-ACP in the cytosol. 15-methyl-3-oxo-hexa-decanoyl-ACP:NADP+ oxidoreductase (EC 1.1.1.0), encoded by STHE_RS14330 and STHE_RS01935 and STHE_RS14350 and STHE_RS14345 and STHE_RS17170 and STHE_RS14490 and STHE_RS00990 and STHE_RS14340 and STHE_RS01840 and STHE_RS14335 and STHE_RS03055 and STHE_RS01415 and STHE_RS14245 and STHE_RS16865.
- 15-methyl-3-hydroxy-hexa-decanoyl-ACP → H2O + 15-methyl-trans-hexa-dec-2-enoyl-ACP in the cytosol. 15-methyl-3-hydroxy-hexa-decanoyl-ACP hydro-lyase (EC 4.2.1.0), no gene assigned.
- NADH + H+ + 15-methyl-trans-hexa-dec-2-enoyl-ACP → NAD + 15-methyl-hexa-decanoyl-ACP in the cytosol. 15-methyl-trans-hexa-dec-2-enoyl-ACP:NAD+ oxidoreductase (A-specific) (EC 1.3.1.0), encoded by STHE_RS04985.
- NADPH + H+ + 4-methyl-3-oxo-pentanoyl-ACP ⇌ NADP + 4-methyl-3-hydroxy-pentanoyl-ACP in the cytosol. 4-methyl-3-oxo-pentanoyl-ACP:NADP+ oxidoreductase (EC 1.1.1.0), encoded by STHE_RS14330 and STHE_RS01935 and STHE_RS14350 and STHE_RS14345 and STHE_RS17170 and STHE_RS14490 and STHE_RS14340 and STHE_RS00990 and STHE_RS01840 and STHE_RS03055 and STHE_RS14335 and STHE_RS01415 and STHE_RS14245 and STHE_RS16865.
- NADPH + H+ + 4-methyl-3-oxo-hexanoyl-ACP ⇌ NADP + 4-methyl-3-hydroxy-hexanoyl-ACP in the cytosol. 4-methyl-3-oxo-hexanoyl-ACP:NADP+ oxidoreductase (EC 1.1.1.0), encoded by STHE_RS14330 and STHE_RS01935 and STHE_RS14350 and STHE_RS14340 and STHE_RS01840 and STHE_RS00990 and STHE_RS14490 and STHE_RS14345 and STHE_RS17170 and STHE_RS14335 and STHE_RS03055 and STHE_RS01415 and STHE_RS14245 and STHE_RS16865.
- 4-methyl-3-hydroxy-hexanoyl-ACP → H2O + 4-methyl-trans-hex-2-enoyl-ACP in the cytosol. 4-methyl-3-hydroxy-hexanoyl-ACP hydro-lyase (EC 4.2.1.0), no gene assigned.
- NADH + H+ + 4-methyl-trans-hex-2-enoyl-ACP → NAD + 4-methyl-hexanoyl-ACP in the cytosol. 4-methyl-trans-hex-2-enoyl-ACP:NAD+ oxidoreductase (A-specific) (EC 1.3.1.0), encoded by STHE_RS04985.
- Malonyl-acyl-carrierprotein- + 4-methyl-hexanoyl-ACP → CO2 + ACP + 6-methyl-3-oxo-octanoyl-ACP in the cytosol. 4-methyl-hexanoyl-ACP:malonyl-[acyl-carrier-protein] C-acyltransferase (decarboxylating) (EC 2.3.1.0), encoded by STHE_RS01830 and STHE_RS06080 and STHE_RS05040 and STHE_RS03185 and STHE_RS13285.
- NADPH + H+ + 6-methyl-3-oxo-octanoyl-ACP ⇌ NADP + 6-methyl-3-hydroxy-octanoyl-ACP in the cytosol. 6-methyl-3-oxo-octanoyl-ACP:NADP+ oxidoreductase (EC 1.1.1.0), encoded by STHE_RS14330 and STHE_RS01935 and STHE_RS14350 and STHE_RS14345 and STHE_RS17170 and STHE_RS14490 and STHE_RS01840 and STHE_RS14340 and STHE_RS00990 and STHE_RS03055 and STHE_RS14335 and STHE_RS01415 and STHE_RS14245 and STHE_RS16865.
- 6-methyl-3-hydroxy-octanoyl-ACP → H2O + 6-methyl-trans-oct-2-enoyl-ACP in the cytosol. 6-methyl-3-hydroxy-octanoyl-ACP hydro-lyase (EC 4.2.1.0), no gene assigned.
- NADH + H+ + 6-methyl-trans-oct-2-enoyl-ACP → NAD + 6-methyl-octanoyl-ACP in the cytosol. 6-methyl-trans-oct-2-enoyl-ACP:NAD+ oxidoreductase (A-specific) (EC 1.3.1.0), encoded by STHE_RS04985.
- Malonyl-acyl-carrierprotein- + 6-methyl-octanoyl-ACP → CO2 + ACP + 8-methyl-3-oxo-decanoyl-ACP in the cytosol. 6-methyl-octanoyl-ACP:malonyl-[acyl-carrier-protein] C-acyltransferase (decarboxylating) (EC 2.3.1.0), encoded by STHE_RS01830 and STHE_RS06080 and STHE_RS05040 and STHE_RS03185 and STHE_RS13285.
- NADPH + H+ + 8-methyl-3-oxo-decanoyl-ACP ⇌ NADP + 8-methyl-3-hydroxy-decanoyl-ACP in the cytosol. 8-methyl-3-oxo-decanoyl-ACP:NADP+ oxidoreductase (EC 1.1.1.0), encoded by STHE_RS14330 and STHE_RS01935 and STHE_RS14350 and STHE_RS14345 and STHE_RS17170 and STHE_RS14490 and STHE_RS01840 and STHE_RS14340 and STHE_RS00990 and STHE_RS03055 and STHE_RS14335 and STHE_RS01415 and STHE_RS14245 and STHE_RS16865.
- 8-methyl-3-hydroxy-decanoyl-ACP → H2O + 8-methyl-trans-dec-2-enoyl-ACP in the cytosol. 8-methyl-3-hydroxy-decanoyl-ACP hydro-lyase (EC 4.2.1.0), no gene assigned.
- NADH + H+ + 8-methyl-trans-dec-2-enoyl-ACP → NAD + 8-methyl-decanoyl-ACP in the cytosol. 8-methyl-trans-dec-2-enoyl-ACP:NAD+ oxidoreductase (A-specific) (EC 1.3.1.0), encoded by STHE_RS04985.
- Malonyl-acyl-carrierprotein- + 8-methyl-decanoyl-ACP → CO2 + ACP + 10-methyl-3-oxo-dodecanoyl-ACP in the cytosol. 8-methyl-decanoyl-ACP:malonyl-[acyl-carrier-protein] C-acyltransferase (decarboxylating) (EC 2.3.1.0), encoded by STHE_RS01830 and STHE_RS06080 and STHE_RS05040 and STHE_RS03185 and STHE_RS13285.
- NADPH + H+ + 10-methyl-3-oxo-dodecanoyl-ACP ⇌ NADP + 10-methyl-3-hydroxy-dodecanoyl-ACP in the cytosol. 10-methyl-3-oxo-dodecanoyl-ACP:NADP+ oxidoreductase (EC 1.1.1.0), encoded by STHE_RS14330 and STHE_RS01935 and STHE_RS14350 and STHE_RS14340 and STHE_RS01840 and STHE_RS00990 and STHE_RS14490 and STHE_RS14345 and STHE_RS17170 and STHE_RS14335 and STHE_RS03055 and STHE_RS01415 and STHE_RS14245 and STHE_RS16865.
- 10-methyl-3-hydroxy-dodecanoyl-ACP → H2O + 10-methyl-trans-dodec-2-enoyl-ACP in the cytosol. 10-methyl-3-hydroxy-dodecanoyl-ACP hydro-lyase (EC 4.2.1.0), no gene assigned.
- NADH + H+ + 10-methyl-trans-dodec-2-enoyl-ACP → NAD + 10-methyl-dodecanoyl-ACP in the cytosol. 10-methyl-trans-dodec-2-enoyl-ACP:NAD+ oxidoreductase (A-specific) (EC 1.3.1.0), encoded by STHE_RS04985.
- Malonyl-acyl-carrierprotein- + 10-methyl-dodecanoyl-ACP → CO2 + ACP + 12-methyl-3-oxo-tetra-decanoyl-ACP in the cytosol. 10-methyl-dodecanoyl-ACP:malonyl-[acyl-carrier-protein] C-acyltransferase (decarboxylating) (EC 2.3.1.0), encoded by STHE_RS01830 and STHE_RS06080 and STHE_RS05040 and STHE_RS03185 and STHE_RS13285.
- NADPH + H+ + 12-methyl-3-oxo-tetra-decanoyl-ACP ⇌ NADP + 12-methyl-3-hydroxy-tetra-decanoyl-ACP in the cytosol. 12-methyl-3-oxo-tetra-decanoyl-ACP:NADP+ oxidoreductase (EC 1.1.1.0), encoded by STHE_RS14330 and STHE_RS01935 and STHE_RS14350 and STHE_RS14345 and STHE_RS17170 and STHE_RS14490 and STHE_RS01840 and STHE_RS14340 and STHE_RS00990 and STHE_RS03055 and STHE_RS14335 and STHE_RS01415 and STHE_RS14245 and STHE_RS16865.
- 12-methyl-3-hydroxy-tetra-decanoyl-ACP → H2O + 12-methyl-trans-tetra-dec-2-enoyl-ACP in the cytosol. 12-methyl-3-hydroxy-tetra-decanoyl-ACP hydro-lyase (EC 4.2.1.0), no gene assigned.
- NADH + H+ + 12-methyl-trans-tetra-dec-2-enoyl-ACP → NAD + 12-methyl-tetra-decanoyl-ACP in the cytosol. 12-methyl-trans-tetra-dec-2-enoyl-ACP:NAD+ oxidoreductase (A-specific) (EC 1.3.1.0), encoded by STHE_RS04985.
- Malonyl-acyl-carrierprotein- + 12-methyl-tetra-decanoyl-ACP → CO2 + ACP + 14-methyl-3-oxo-hexa-decanoyl-ACP in the cytosol. 12-methyl-tetra-decanoyl-ACP:malonyl-[acyl-carrier-protein] C-acyltransferase (decarboxylating) (EC 2.3.1.0), encoded by STHE_RS01830 and STHE_RS06080 and STHE_RS05040 and STHE_RS03185 and STHE_RS13285.